tetrahydromethanopterin biosynthesis in an organism or community that the file does not name
Subsystem of ecoli (jotech/gapseq), a genome-scale metabolic model of an organism or community that the file does not name. It holds 4 reactions and 3 genes.

- Chorismate -> Pyruvate + 4-Hydroxybenzoate in the cytosol. chorismate pyruvate-lyase (4-hydroxybenzoate-forming) (EC 4.1.3.40), encoded by NP_418463.4.
- Dihydroneopterin -> Glycolaldehyde + 6-hydroxymethyl dihydropterin in the cytosol. 2-amino-4-hydroxy-6-(D-erythro-1,2,3-trihydroxypropyl)-7,8-dihydropteridine glycolaldehyde-lyase (EC 4.1.2.25), encoded by NP_417530.2.
- ATP + 6-hydroxymethyl dihydropterin -> H+ + AMP + 2-Amino-4-hydroxy-6-hydroxymethyl-7-8-dihydropteridinediphosphate in the cytosol. ATP:2-amino-4-hydroxy-6-hydroxymethyl-7,8-dihydropteridine 6'-pyrophosphotransferase (EC 2.7.6.3), encoded by NP_414684.1.
- ATP + 2-amino-6-[1-hydroxyethyl]-7-methyl-7,8-dihydropterin -> 2 H+ + AMP + [1-(2-amino-7-methyl-4-oxo-7,8-dihydro-3H-pteridin-6-yl)]ethyl diphosphate in the cytosol. 2-amino-4-hydroxy-6-hydroxymethyldihydropteridine diphosphokinase (EC 2.7.6.3), encoded by NP_414684.1.